One subsystem of SRR9206274.asm1 (Gibbons-Lab/2021_microbiome_course_data), a genome-scale metabolic model of an organism or community that the file does not name: 121 reactions and 103 genes.
The model file names no subsystems; reactions are grouped by the subsystem or pathway that their identifiers have in BiGG, VMH, KEGG or MetaCyc, so a group may be only a fragment of its pathway.

reaction | equation | compartment | EC | gene rule | PMID
1,3-propanediol dehydrogenase | 3-Hydroxypropanal + H+ + Nicotinamide adenine dinucleotide phosphate - reduced <-> 1,3-Propanediol + Nicotinamide adenine dinucleotide phosphate | cytosol | - | k141_113_69 | -
2-dehydro-D-gluconate reductase (NADH) | 2-Dehydro-D-gluconate + H+ + Nicotinamide adenine dinucleotide - reduced -> D-Gluconate + Nicotinamide adenine dinucleotide | cytosol | - | k141_48_20 | -
5-keto-D-gluconate 5-reductase | D-Gluconate + Nicotinamide adenine dinucleotide <-> 5-Dehydro-D-gluconate + H+ + Nicotinamide adenine dinucleotide - reduced | cytosol | - | k141_11_6 | -
5-dehydro-D-gluconate reductase | 5-Dehydro-D-gluconate + H+ + Nicotinamide adenine dinucleotide phosphate - reduced -> D-Gluconate + Nicotinamide adenine dinucleotide phosphate | cytosol | 1.1.1.69 | k141_11_6 | -
Gluconokinase | ATP + D-Gluconate -> 6-Phospho-D-gluconate + ADP + H+ | cytosol | 2.7.1.12 | k141_110_2 | -
L-idonate 5-dehydrogenase | 5-Dehydro-D-gluconate + H+ + Nicotinamide adenine dinucleotide - reduced <-> L-Idonate + Nicotinamide adenine dinucleotide | cytosol | 1.1.1.264, 1.1.1.366 | - | -
2-dehydro-D-gluconate reductase (NADPH) | 2-Dehydro-D-gluconate + H+ + Nicotinamide adenine dinucleotide phosphate - reduced -> D-Gluconate + Nicotinamide adenine dinucleotide phosphate | cytosol | 1.1.1.215 | k141_48_20 | -
Alpha-amylase | 1,4-alpha-D-glucan -> Maltohexaose | cytosol | - | k141_133_85 | -
Amylomaltase (maltohexaose) | Maltose + Maltohexaose -> D-Glucose + Maltoheptaose | cytosol | 2.4.1.25 | k141_131_295 | -
Xylose isomerase | D-Glucose <-> D-Fructose | cytosol | 5.3.1.5 | k141_99_23 | -
Hexokinase (D-fructose:ATP) | ATP + D-Fructose -> ADP + D-Fructose 6-phosphate + H+ | cytosol | 2.7.1.1, 2.7.1.4 | k141_132_119 or k141_24_79 or k141_53_3 or k141_59_42 | -
D-fructose 6-phosphate phosphatase | D-Fructose 6-phosphate + H2O -> D-Fructose + Phosphate | cytosol | - | k141_110_36 or k141_48_109 | -
Mannose-6-phosphate isomerase | D-Mannose 6-phosphate <-> D-Fructose 6-phosphate | cytosol | 5.3.1.8 | k141_131_140 or k141_133_310 or k141_83_93 | -
Maltodextrin glucosidase (maltoheptaose) | H2O + Maltoheptaose -> D-Glucose + Maltohexaose | cytosol | 3.2.1.20 | k141_133_85 or k141_79_36 | -
Maltodextrin glucosidase (maltohexaose) | H2O + Maltohexaose -> D-Glucose + Maltopentaose | cytosol | 3.2.1.20 | k141_133_85 or k141_79_36 | -
Amylomaltase (maltopentaose) | Maltose + Maltopentaose -> D-Glucose + Maltohexaose | cytosol | 2.4.1.25 | k141_131_295 | -
Maltodextrin phosphorylase (maltohexaose) | Maltohexaose + Phosphate <-> D-Glucose 1-phosphate + Maltopentaose | cytosol | 2.4.1.1 | k141_113_142 | -
Maltodextrin phosphorylase (maltopentaose) | Maltopentaose + Phosphate <-> D-Glucose 1-phosphate + Maltotetraose | cytosol | 2.4.1.1 | k141_113_142 | -
Maltodextrin phosphorylase (maltoheptaose) | Maltoheptaose + Phosphate <-> D-Glucose 1-phosphate + Maltohexaose | cytosol | 2.4.1.1 | k141_113_142 | -
Phosphoglucomutase | D-Glucose 1-phosphate <-> D-Glucose 6-phosphate | cytosol | 5.4.2.2, 5.4.2.5, 5.4.2.8 | k141_131_280 or k141_131_341 or k141_38_55 or k141_40_53 or k141_48_1 | -
UDPglucose--hexose-1-phosphate uridylyltransferase | Alpha-D-Galactose 1-phosphate + UDPglucose <-> D-Glucose 1-phosphate + UDPgalactose | cytosol | 2.7.7.12 | - | -
UDPglucose 4-epimerase | UDPglucose <-> UDPgalactose | cytosol | 5.1.3.2 | k141_113_10 or k141_119_86 or k141_133_279 or k141_31_200 or k141_38_8 | -
Amylomaltase (maltotetraose) | Maltose + Maltotetraose -> D-Glucose + Maltopentaose | cytosol | 2.4.1.25 | k141_131_295 | -
Maltodextrin glucosidase (maltopentaose) | H2O + Maltopentaose -> D-Glucose + Maltotetraose | cytosol | 3.2.1.20, 3.2.1.74 | k141_133_85 or k141_79_36 | -
Maltodextrin glucosidase (maltotetraose) | H2O + Maltotetraose -> D-Glucose + Maltotriose | cytosol | - | k141_133_85 or k141_79_36 | -
Amylomaltase (maltotriose) | Maltose + Maltotriose -> D-Glucose + Maltotetraose | cytosol | 2.4.1.25 | k141_131_295 | -
Maltodextrin glucosidase (maltotriose) | H2O + Maltotriose -> D-Glucose + Maltose | cytosol | 3.2.1.20 | k141_133_85 or k141_79_36 | -
Maltose trehalose isomerase | Trehalose <-> Maltose | cytosol | 5.4.99.16 | k141_133_33 | -
Alpha-amylase (periplasm) | 1,4-alpha-D-glucan -> Maltohexaose | periplasm | - | k141_59_1 | -
N-acetylmuramate 6-phosphate hydrolase | N-acetylmuramate 6-phosphate + H2O -> N-Acetyl-D-glucosamine 6-phosphate + D-Lactate | cytosol | 4.2.1.126 | k141_40_171 | -
N-acetylglucosamine-6-phosphate deacetylase | N-Acetyl-D-glucosamine 6-phosphate + H2O -> Acetate + D-Glucosamine 6-phosphate | cytosol | 3.5.1.25 | k141_124_1 or k141_133_181 | -
Glucosamine-6-phosphate deaminase | D-Glucosamine 6-phosphate + H2O -> D-Fructose 6-phosphate + Ammonium | cytosol | 3.5.99.6 | k141_36_119 | -
N-Acetylneuraminate lyase | N-Acetylneuraminate -> N-Acetyl-D-mannosamine + Pyruvate | cytosol | 4.1.3.3 | k141_130_29 or k141_20_4 | -
Methylisocitrate lyase | Methylisocitrate <-> Pyruvate + Succinate | cytosol | 4.1.3.30 | k141_72_5 | -
3-oxoacid CoA-transferase (Succinyl-CoA: 3-methylbutanoate) | 3-Methylbutanoic acid + Succinyl-CoA <-> Isovaleryl-CoA + Succinate | cytosol | - | k141_18_11 | -
3-Methylbutanoyl-CoA:(acceptor) 2,3-oxidoreductase | Flavin adenine dinucleotide oxidized + Isovaleryl-CoA <-> 3-Methylbut-2-enoyl-CoA + Flavin adenine dinucleotide reduced | cytosol | 1.3.8.4, 1.3.8.7, 1.3.99.10 | k141_119_28 | -
Propanoyl-CoA: succinate CoA-transferase | Propanoyl-CoA + Succinate -> Propionate (n-C3:0) + Succinyl-CoA | cytosol | 2.8.3.1 | k141_18_11 | -
Acetate-CoA ligase (ADP-forming) | ATP + Coenzyme A + Propionate (n-C3:0) -> ADP + Phosphate + Propanoyl-CoA | cytosol | 6.2.1.13 | k141_40_257 | -
2-methylcitrate synthase | H2O + Oxaloacetate + Propanoyl-CoA -> 2-Methylcitrate + Coenzyme A + H+ | cytosol | 2.3.3.5 | k141_131_221 | -
2-methylcitrate dehydratase | 2-Methylcitrate -> Cis-2-Methylaconitate + H2O | cytosol | 4.2.1.79 | - | -
2-methylisocitrate dehydratase | Cis-2-Methylaconitate + H2O <-> Methylisocitrate | cytosol | 4.2.1.99 | k141_131_223 | -
Phosphate acetyltransferase | Phosphate + Propanoyl-CoA -> Coenzyme A + Propanoyl phosphate | cytosol | 2.3.1.222, 2.3.1.8 | k141_131_91 or k141_40_222 | -
Propionate kinase | ADP + Propanoyl phosphate <-> ATP + Propionate (n-C3:0) | cytosol | 2.7.2.15 | k141_40_223 | -
Methylmalonyl-CoA mutase | Succinyl-CoA -> (S)-Methylmalonyl-CoA | cytosol | - | k141_131_267 | -
Methylmalonyl-CoA decarboxylase | H+ + (S)-Methylmalonyl-CoA -> CO2 + Propanoyl-CoA | cytosol | 4.1.1.41, 4.1.1.9 | k141_83_59 | -
Methylmalonyl-CoA epimerase | (R)-Methylmalonyl-CoA <-> (S)-Methylmalonyl-CoA | cytosol | 5.1.99.1 | k141_133_7 | -
Methylmalonyl-CoA mutase | Succinyl-CoA -> (R)-Methylmalonyl-CoA | cytosol | 5.4.99.2 | k141_131_267 or (k141_131_267 and k141_131_268) | -
Alcohol dehydrogenase (glycerol) | D-Glyceraldehyde + H+ + Nicotinamide adenine dinucleotide - reduced <-> Glycerol + Nicotinamide adenine dinucleotide | cytosol | 1.1.1.21, 1.1.1.72 | k141_40_21 or k141_48_132 | -
Glycerol kinase | ATP + Glycerol -> ADP + Glycerol 3-phosphate + H+ | cytosol | 2.7.1.30 | k141_40_23 | -
Glycerol-3-phosphate dehydrogenase (NADP) | Glycerol 3-phosphate + Nicotinamide adenine dinucleotide phosphate <-> Dihydroxyacetone phosphate + H+ + Nicotinamide adenine dinucleotide phosphate - reduced | cytosol | 1.1.1.94 | k141_131_277 | -
Alkaline phosphatase | Dihydroxyacetone phosphate + H2O -> Dihydroxyacetone + Phosphate | cytosol | 3.1.3.1, 3.1.3.2 | k141_124_24 or k141_40_224 or k141_53_8 | -
Dihydroxyacetone phosphotransferase | Dihydroxyacetone + Phosphoenolpyruvate -> Dihydroxyacetone phosphate + Pyruvate | cytosol | 2.7.1.121 | k141_132_134 | -
L-fuculose 1-phosphate aldolase | L-Fuculose 1-phosphate <-> Dihydroxyacetone phosphate + L-Lactaldehyde | cytosol | 4.1.2.17 | - | -
Rhamnulose-1-phosphate aldolase | L-Rhamnulose 1-phosphate <-> Dihydroxyacetone phosphate + L-Lactaldehyde | cytosol | 4.1.2.19 | k141_40_23 | -
Tagatose-bisphosphate aldolase | D-Tagatose 1,6-biphosphate <-> Dihydroxyacetone phosphate + Glyceraldehyde 3-phosphate | cytosol | 4.1.2.40 | k141_59_5 | -
Lacaldehyde reductase (S-propane-1,2-diol forming) | H+ + L-Lactaldehyde + Nicotinamide adenine dinucleotide - reduced <-> (S)-Propane-1,2-diol + Nicotinamide adenine dinucleotide | cytosol | 1.1.1.77 | k141_40_21 or k141_48_132 | -
Glycerol-3-phosphatase | Glycerol 3-phosphate + H2O -> Glycerol + Phosphate | cytosol | 3.1.3.2, 3.1.3.21 | k141_48_109 | -
Alcohol dehydrogenase (butanol) | Butanol + Nicotinamide adenine dinucleotide <-> Butanal + H+ + Nicotinamide adenine dinucleotide - reduced | cytosol | 1.1.1.- | k141_40_21 | -
Aldehyde dehydrogenase (butanal, NAD) | Butanal + H2O + Nicotinamide adenine dinucleotide -> Butyrate (n-C4:0) + 2 H+ + Nicotinamide adenine dinucleotide - reduced | cytosol | - | - | -
Acetyl-CoA:butyrate-CoA transferase | Acetyl-CoA + Butyrate (n-C4:0) -> Acetate + Butanoyl-CoA | cytosol | 2.8.3.8 | - | -
Aldehyde dehydrogenase (propanal, NADP) | H2O + Nicotinamide adenine dinucleotide phosphate + Propanal -> 2 H+ + Nicotinamide adenine dinucleotide phosphate - reduced + Propionate (n-C3:0) | cytosol | - | k141_113_69 | -
Allantoate amidohydrolase | Allantoate + 2 H2O + 2 H+ -> CO2 + 2 Ammonium + (-)-Ureidoglycolate | cytosol | 3.5.3.9 | - | -
L-fucose isomerase | D Arabinose <-> D-Ribulose | cytosol | 5.3.1.3 | k141_40_20 | -
L-arabinose isomerase | L-Arabinose <-> L-Ribulose | cytosol | 5.3.1.4, 5.3.1.5 | - | -
L-ribulokinase (L-ribulose) | ATP + L-Ribulose -> ADP + H+ + L-Ribulose 5-phosphate | cytosol | 2.7.1.16 | k141_99_22 | -
L-ribulose-phosphate 4-epimerase | L-Ribulose 5-phosphate <-> D-Xylulose 5-phosphate | cytosol | 5.1.3.4 | k141_131_345 | -
3,5-cyclic-nucleotide phosphodiesterase | Cyclic diguanosine monophosphate + H2O -> 5-Phosphoguanylyl(3->5)guanosine + H+ | cytosol | - | k141_110_27 or k141_31_201 or k141_40_199 or k141_40_310 or k141_83_28 | -
2,5-diketo-D-gluconate reductase | 2,5-diketo-D-gluconate + H+ + Nicotinamide adenine dinucleotide phosphate - reduced -> 2-Dehydro-L-gulonate + Nicotinamide adenine dinucleotide phosphate | cytosol | - | k141_31_141 or k141_31_161 | -
2-Dehydro-L-gulonate reductase to gluconate (NADH) | 2-Dehydro-L-gulonate + H+ + Nicotinamide adenine dinucleotide - reduced -> D-Gluconate + Nicotinamide adenine dinucleotide | cytosol | - | k141_48_20 | -
2-Dehydro-L-gulonate reductase to gluconate (NADPH) | 2-Dehydro-L-gulonate + H+ + Nicotinamide adenine dinucleotide phosphate - reduced -> D-Gluconate + Nicotinamide adenine dinucleotide phosphate | cytosol | - | k141_48_20 | -
2-dehydro-L-gulonate reductase (NADH) | 2-Dehydro-L-gulonate + H+ + Nicotinamide adenine dinucleotide - reduced -> L-Idonate + Nicotinamide adenine dinucleotide | cytosol | - | k141_48_20 | -
2-dehydro-L-gulonate reductase (NADPH) | 2-Dehydro-L-gulonate + H+ + Nicotinamide adenine dinucleotide phosphate - reduced -> L-Idonate + Nicotinamide adenine dinucleotide phosphate | cytosol | - | k141_48_20 | -
2,5-diketo-D-gluconate reductase (NADH) | 2,5-diketo-D-gluconate + H+ + Nicotinamide adenine dinucleotide - reduced -> 5-Dehydro-D-gluconate + Nicotinamide adenine dinucleotide | cytosol | - | k141_48_20 | -
2,5-diketo-D-gluconate reductase (NADPH) | 2,5-diketo-D-gluconate + H+ + Nicotinamide adenine dinucleotide phosphate - reduced -> 5-Dehydro-D-gluconate + Nicotinamide adenine dinucleotide phosphate | cytosol | 1.1.1.215 | k141_48_20 | -
Deoxyribokinase | ATP + Deoxyribose -> 2-Deoxy-D-ribose 5-phosphate + ADP + H+ | cytosol | 2.7.1.15 | k141_59_42 | -
Deoxyribose-phosphate aldolase | 2-Deoxy-D-ribose 5-phosphate -> Acetaldehyde + Glyceraldehyde 3-phosphate | cytosol | 4.1.2.4 | k141_14_15 | -
Aldehyde dehydrogenase (acetaldehyde, NADP) | Acetaldehyde + H2O + Nicotinamide adenine dinucleotide phosphate -> Acetate + 2 H+ + Nicotinamide adenine dinucleotide phosphate - reduced | cytosol | 1.2.1.-, 1.2.1.4, 1.2.1.5 | k141_113_69 or k141_83_98 | -
D(-)-tartrate dehydratase | D-tartrate -> H2O + Oxaloacetate | cytosol | 4.2.1.81 | k141_56_11 | -
D-fructose 1-phosphate phosphatase | D-Fructose 1-phosphate + H2O -> D-Fructose + Phosphate | cytosol | - | k141_110_36 or k141_48_109 | -
L-fucose isomerase | L-Fucose <-> L-fuculose | cytosol | 5.3.1.3 | k141_40_20 | -
L-fuculokinase | ATP + L-fuculose -> ADP + L-Fuculose 1-phosphate + H+ | cytosol | 2.7.1.51 | - | -
Beta-fructofuranosidase | H2O + Sucrose 6-phosphate -> D-Fructose + D-Glucose 6-phosphate | cytosol | 3.2.1.26 | k141_18_85 or k141_59_44 | -
Glycerol-2-phosphate phosphatase | Glycerol 2-phosphate + H2O -> Glycerol + Phosphate | cytosol | 3.1.3.19 | k141_109_55 | -
Glycerol 2-phosphate phosphatase (periplasmic) | Glycerol 2-phosphate + H2O -> Glycerol + Phosphate | periplasm | 3.1.3.19 | k141_53_8 | -
Aldose-1-epimerase | Beta D-Galactose -> D-Galactose | periplasm | 5.1.3.3 | k141_40_112 | -
A-galactosidase (melibiose) | H2O + Melibiose -> D-Galactose + D-Glucose | cytosol | 3.2.1.22 | k141_40_276 or k141_79_36 | -
Galactokinase | ATP + D-Galactose <-> ADP + Alpha-D-Galactose 1-phosphate + H+ | cytosol | 2.7.1.6 | k141_83_90 | -
Glucuronate isomerase (D-galacturonate) | D-Galacturonate <-> D-Tagaturonate | cytosol | 5.3.1.12 | k141_100_34 | -
Hydroxypyruvate isomerase | Hydroxypyruvate <-> 2-Hydroxy-3-oxopropanoate | cytosol | 5.3.1.22 | - | -
Hydroxypyruvate reductase (NADH) | H+ + Hydroxypyruvate + Nicotinamide adenine dinucleotide - reduced -> (R)-Glycerate + Nicotinamide adenine dinucleotide | cytosol | 1.1.1.26, 1.1.1.29, 1.1.1.81 | k141_110_14 or k141_136_146 or k141_37_41 or k141_48_20 | -
Hydroxypyruvate reductase (NADPH) | H+ + Hydroxypyruvate + Nicotinamide adenine dinucleotide phosphate - reduced -> (R)-Glycerate + Nicotinamide adenine dinucleotide phosphate | cytosol | 1.1.1.79, 1.1.1.81 | k141_110_14 or k141_37_41 or k141_48_20 | -
B-galactosidase | H2O + Lactose -> D-Galactose + D-Glucose | cytosol | 3.2.1.108, 3.2.1.23 | k141_109_38 or k141_133_49 or k141_33_75 | -
B-galactosidase | H2O + Lactose -> D-Galactose + D-Glucose | periplasm | 3.2.1.108, 3.2.1.23 | k141_109_38 or k141_40_144 | -
Malate decarboxylating oxidoreductase (decarboxylating) | D-Malate + Nicotinamide adenine dinucleotide -> CO2 + Nicotinamide adenine dinucleotide - reduced + Pyruvate | cytosol | 1.1.1.83 | k141_119_90 | -
Mannonate oxidoreductase | D-Mannonate + Nicotinamide adenine dinucleotide <-> D-Fructuronate + H+ + Nicotinamide adenine dinucleotide - reduced | cytosol | 1.1.1.57 | - | -
Glucuronate isomerase (D-glucuronate) | D-Glucuronate <-> D-Fructuronate | cytosol | 5.3.1.12 | k141_100_34 | -
2-O-alpha-mannosyl-6-phosphate-D-glycerate hydrolase | H2O + 2(alpha-D-Mannosyl-6-phosphate)-D-glycerate -> (R)-Glycerate + D-Mannose 6-phosphate | cytosol | 3.2.1.170 | k141_40_100 | -
Mannose 6-phosphate phosphatase | H2O + D-Mannose 6-phosphate -> D-Mannose + Phosphate | cytosol | - | k141_110_36 or k141_48_109 | -
Hexokinase (D-mannose:ATP) | ATP + D-Mannose -> ADP + H+ + D-Mannose 6-phosphate | cytosol | 2.7.1.1, 2.7.1.7 | k141_132_119 | -
Phosphomannomutase | D-Mannose 1-phosphate <-> D-Mannose 6-phosphate | cytosol | 5.4.2.8 | k141_131_341 or k141_48_1 or k141_48_43 | -
1-O-Methyl-Beta-D-glucuronidase | H2O + 1-O-methyl-Beta-D-glucuronate -> D-Glucuronate + Methanol | cytosol | - | k141_37_39 | -
Alcohol dehydrogenase (methanol) | Methanol + Nicotinamide adenine dinucleotide <-> Formaldehyde + H+ + Nicotinamide adenine dinucleotide - reduced | cytosol | 1.1.1.244 | k141_40_21 or k141_48_132 or k141_48_169 | -
D-mannonate hydrolyase | D-Mannonate -> 2-Dehydro-3-deoxy-D-gluconate + H2O | cytosol | 4.2.1.8 | k141_110_56 | -
2-dehydro-3-deoxygluconokinase | 2-Dehydro-3-deoxy-D-gluconate + ATP -> 2-Dehydro-3-deoxy-D-gluconate 6-phosphate + ADP + H+ | cytosol | 2.7.1.178, 2.7.1.45 | k141_113_120 | -
2-Oxobutanoate formate lyase | 2-Oxobutanoate + Coenzyme A -> Formate + Propanoyl-CoA | cytosol | 2.3.1.54 | k141_109_48 or k141_109_49 or k141_48_85 or (k141_109_48 and k141_109_49) or (k141_48_85 and k141_48_86) | -
Phosphofructokinase | ATP + D-Tagatose 6-phosphate -> ADP + H+ + D-Tagatose 1,6-biphosphate | cytosol | 2.7.1.11, 2.7.1.144, 2.7.1.56 | k141_110_19 or k141_131_217 | -
Propane-1,2-diol:NADP+ 1-oxidoreductase | H+ + D-Lactaldehyde + Nicotinamide adenine dinucleotide phosphate - reduced -> (R)-Propane-1,2-diol + Nicotinamide adenine dinucleotide phosphate | cytosol | 1.1.1 | k141_31_141 or k141_38_14 or k141_64_21 | -
Phosphopentomutase | Alpha-D-Ribose 1-phosphate <-> Alpha-D-Ribose 5-phosphate | cytosol | 5.4.2.2, 5.4.2.7 | k141_131_341 or k141_48_1 | -
Ribose 5-phosphate phosphatase | H2O + Alpha-D-Ribose 5-phosphate -> Phosphate + D-Ribose | cytosol | - | k141_110_36 or k141_48_109 | -
Ribokinase | ATP + D-Ribose -> ADP + H+ + Alpha-D-Ribose 5-phosphate | cytosol | 2.7.1.15 | k141_59_42 | -
Ribose 5-phosphate phosphatase | H2O + Alpha-D-Ribose 5-phosphate -> Phosphate + D-Ribose | periplasm | - | k141_53_8 | -
L-rhamnose isomerase | L-Rhamnose <-> L-Rhamnulose | cytosol | 5.3.1.14 | - | -
Rhamnulokinase | ATP + L-Rhamnulose -> ADP + H+ + L-Rhamnulose 1-phosphate | cytosol | 2.7.1.5 | k141_40_23 | -
Sucrose hydrolyzing enzyme | H2O + Sucrose -> D-Fructose + D-Glucose | cytosol | 2.4.1.10, 2.4.1.4, 2.4.1.9, 3.2.1.10, 3.2.1.20, 3.2.1.26, 3.2.1.48 | k141_133_85 or k141_18_85 | -
Trehalose-6-phosphate hydrolase | H2O + Alpha,alpha'-Trehalose 6-phosphate -> D-Glucose 6-phosphate + D-Glucose | cytosol | 3.2.1.122, 3.2.1.93 | k141_133_33 or k141_59_1 or k141_59_10 | -
UDPglucose pyrophosphohydrolase | H2O + UDPglucose -> D-Glucose 1-phosphate + 2 H+ + UMP | periplasm | 3.6.1.45, 3.6.1.8, 3.6.1.9 | k141_40_290 | -
Acyl-CoA dehydrogenase (pentanoyl-CoA) | Flavin adenine dinucleotide oxidized + Pentanoyl-CoA <-> Flavin adenine dinucleotide reduced + Pent-2-enoyl-CoA | cytosol | - | k141_119_28 | -
Xylose isomerase | D-Xylose <-> D-Xylulose | cytosol | 5.3.1.5 | k141_99_23 | -
Xylulokinase | ATP + D-Xylulose -> ADP + H+ + D-Xylulose 5-phosphate | cytosol | 2.7.1.17 | k141_99_22 | -
Phenylacetate-CoA ligase | ATP + Coenzyme A + Phenylacetic acid -> AMP + Phenylacetyl-CoA + Diphosphate | cytosol | 6.2.1.30 | k141_113_38 | -
Phenylacetyl-CoA thioesterase | H2O + Phenylacetyl-CoA -> Coenzyme A + H+ + Phenylacetic acid | cytosol | - | - | -

Subsystem: Alternate Carbon Metabolism